AGORA2 Salmonella enterica subsp enterica serovar Enteritidis str CDC 2010K 1791: Pyrimidine synthesis
Organism: Salmonella enterica subsp enterica serovar Enteritidis str CDC 2010K 1791
23 reactions and 17 genes.

1. Carbamoyl-Phosphate Synthase (Glutamine-Hydrolysing) (CBPS), EC 6.3.5.5
   2 ATP + L-glutamine + H2O + Bicarbonate => 2 ADP + Carbamoyl phosphate + L-glutamate + 2 H+ + phosphate  (cytosol)
   Genes: 886728.3.671_4.peg or 886728.3.672_1.peg

2. aspartate carbamoyltransferase (ASPCT), EC 2.1.3.2
   L-aspartate + Carbamoyl phosphate => N-Carbamoyl-L-aspartate + H+ + phosphate  (cytosol)
   Genes: 886728.3.3709_5.peg

3. Dihydroorotase (DHORTS), EC 3.5.2.3
   (S)-dihydroorotate + H2O <=> N-Carbamoyl-L-aspartate + H+  (cytosol)
   Genes: 886728.3.2993_6.peg

4. CTP Synthase (Glutamine) (CTPS2), EC 6.3.4.2
   ATP + L-glutamine + H2O + UTP => ADP + CTP + L-glutamate + 2 H+ + phosphate  (cytosol)
   Genes: 886728.3.1269_19.peg

5. dihydoorotic acid dehydrogenase (quinone8) (DHORD2), EC 1.3.5.2
   (S)-dihydroorotate + Ubiquinone-8 => Orotate + Ubiquinol-8  (cytosol)
   Genes: 886728.3.1966_12.peg

6. Orotidine-5-phosphate pyrophosphate phosphoribosyltransferase (OROTPT), EC 2.4.2.10
   Orotate + 5-Phospho-alpha-D-ribose 1-diphosphate => Orotidine 5-phosphate + Diphosphate  (cytosol)
   Genes: 886728.3.4038_13.peg

7. Orotidine-5-Phosphate Decarboxylase (OMPDC), EC 4.1.1.23
   H+ + Orotidine 5-phosphate => CO2 + UMP  (cytosol)
   Genes: 886728.3.2398_14.peg

8. dihydroorotic acid (menaquinone-8) (DHORD5), EC 1.3.5.2
   (S)-dihydroorotate + Menaquinone 8 => Menaquinol 8 + Orotate  (cytosol)
   Genes: 886728.3.1966_12.peg

9. Uridine Kinase (ATP:Uridine) (URIK1), EC 2.7.1.213, 2.7.1.48
   ATP + Uridine => ADP + H+ + UMP  (cytosol)
   Genes: SEEE1791_RS39480

10. cytidine kinase (dCTP:Cytidine) (URIK10), EC 2.7.1.48
   Cytidine + dCTP => CMP + dCDP + H+  (cytosol)
   Genes: SEEE1791_RS39480

11. cytidine kinase (dUTP:Cytidine) (URIK11), EC 2.7.1.48
   Cytidine + dUTP => CMP + dUDP + H+  (cytosol)
   Genes: SEEE1791_RS39480

12. cytidine kinase (dATP:Cytidine) (URIK12), EC 2.7.1.48
   Cytidine + dATP => CMP + dADP + H+  (cytosol)
   Genes: SEEE1791_RS39480

13. cytidine kinase (dGTP:Cytidine) (URIK13), EC 2.7.1.48
   Cytidine + dGTP => CMP + dGDP + H+  (cytosol)
   Genes: SEEE1791_RS39480

14. cytidine kinase (dTTP:Cytidine) (URIK14), EC 2.7.1.48
   Cytidine + dTTP => CMP + dTDP + H+  (cytosol)
   Genes: SEEE1791_RS39480

15. uridine kinase (GTP:Uridine) (URIK2), EC 2.7.1.48
   GTP + Uridine => GDP + H+ + UMP  (cytosol)
   Genes: SEEE1791_RS39480

16. uridine kinase (ITP:Uridine) (URIK3), EC 2.7.1.48
   ITP(3-) + Uridine => H+ + IDP(3-) + UMP  (cytosol)
   Genes: SEEE1791_RS39480

17. uridine kinase (UTP:Uridine) (URIK4), EC 2.7.1.48
   Uridine + UTP => H+ + UDP + UMP  (cytosol)
   Genes: SEEE1791_RS39480

18. uridine kinase (dCTP:Uridine) (URIK5), EC 2.7.1.48
   dCTP + Uridine => dCDP + H+ + UMP  (cytosol)
   Genes: SEEE1791_RS39480

19. uridine kinase (dUTP:Uridine) (URIK6), EC 2.7.1.48
   dUTP + Uridine => dUDP + H+ + UMP  (cytosol)
   Genes: SEEE1791_RS39480

20. uridine kinase (dATP:Uridine) (URIK7), EC 2.7.1.48
   dATP + Uridine => dADP + H+ + UMP  (cytosol)
   Genes: SEEE1791_RS39480

21. uridine kinase (dGTP:Uridine) (URIK8), EC 2.7.1.48
   dGTP + Uridine => dGDP + H+ + UMP  (cytosol)
   Genes: SEEE1791_RS39480

22. uridine kinase (dTTP:Uridine) (URIK9), EC 2.7.1.48
   dTTP + Uridine => dTDP + H+ + UMP  (cytosol)
   Genes: SEEE1791_RS39480

23. yUMP synthetase (YUMPS), EC 4.2.1.70
   alpha-D-Ribose 5-phosphate + uracil <=> H2O + Pseudouridine 5-phosphate  (cytosol)
   Genes: (SEEE1791_RS26290 and SEEE1791_RS32550) or (SEEE1791_RS39960 and SEEE1791_RS35005 and SEEE1791_RS37490 and SEEE1791_RS37745 and SEEE1791_RS43000 and SEEE1791_RS27205)